# De Novo Triacylglycerol Biosynthesis TG(20:0/a-15:0/i-17:0) (SMP0101997, PW103037)

Organism: Mus musculus
Category: Metabolic
Propagated by homology from PW034878

## Summary
A triglyceride (TG, triacylglycerol, TAG, or triacylglyceride) is an ester derived from glycerol and three fatty acids. Triglycerides are the main constituents of body fat in humans and other animals, as well as vegetable fat. They are also present in the blood to enable the bidirectional transference of adipose fat and blood glucose from the liver, and are a major component of human skin oils (Wikipedia). De novo biosynthesis of triglycerides is also known as the phosphatidic acid pathway, and it is mainly associated with the liver and adipose tissue. All membrane-localized enzymes are coloured dark green in the image. First, dihydroxyacetone phosphate (or glycerone phosphate) from glycolysis is used by the cytosolic enzyme glycerol-3-phosphate dehydrogenase [NAD(+)] to synthesize sn-glycerol 3-phosphate. Second, the mitochondrial outer membrane enzyme glycerol-3-phosphate acyltransferase esterifies an acyl-group to the sn-1 position of sn-glycerol 3-phosphate to form 1-acyl-sn-glycerol 3-phosphate (lysophosphatidic acid or LPA). The next three steps are localized to the endoplasmic reticulum membrane. The enzyme 1-acyl-sn-glycerol-3-phosphate acyltransferase converts LPA into phosphatidic acid (1,2-diacyl-sn-glycerol 3-phosphate) by esterifying an acyl-group to the sn-2 position of the glycerol backbone. Next, magnesium-dependent phosphatidate phosphatase catalyzes the conversion of phosphatidic acid into diacylglycerol. Last, the enzyme diacylglycerol O-acyltransferase synthesizes triacylglycerol from diacylglycerol and a fatty acyl-CoA.

## Steps
1. NADH + Dihydroxyacetone phosphate + Hydrogen Ion => NAD + Glycerol 3-phosphate; catalysed by Glycerol-3-phosphate dehydrogenase [NAD(+)], cytoplasmic (Gpd1)
2. Eicosanoyl-CoA + Glycerol 3-phosphate => Coenzyme A + LPA(20:0/0:0); catalysed by Glycerol-3-phosphate acyltransferase 1, mitochondrial (Gpam)
3. Transport: LPA(20:0/0:0) [Mitochondrial Outer Membrane] => LPA(20:0/0:0) [Endoplasmic Reticulum Membrane]
4. LPA(20:0/0:0) + Anteisopentadecanoyl-CoA => Coenzyme A + PA(20:0/a-15:0); catalysed by 1-acyl-sn-glycerol-3-phosphate acyltransferase beta (Agpat2)
5. PA(20:0/a-15:0) + Water => Phosphate + DG(20:0/a-15:0/0:0); catalysed by Phosphatidate phosphatase LPIN1 (Lpin1)
6. Isoheptadecanoyl-CoA + DG(20:0/a-15:0/0:0) => Coenzyme A + TG(20:0/a-15:0/i-17:0); catalysed by Diacylglycerol O-acyltransferase 1 (Dgat1)

## Linked pathways
Glycolysis via Dihydroxyacetone phosphate

## Proteins
Diacylglycerol O-acyltransferase 1 (Dgat1, Q9Z2A7); Glycerol-3-phosphate acyltransferase 1, mitochondrial (Gpam, Q61586); Phosphatidate phosphatase LPIN1 (Lpin1, Q91ZP3); 1-acyl-sn-glycerol-3-phosphate acyltransferase beta (Agpat2, Q8K3K7); Glycerol-3-phosphate dehydrogenase [NAD(+)], cytoplasmic (Gpd1, P13707)

## Metabolites
Anteisopentadecanoyl-CoA; Coenzyme A; DG(20:0/a-15:0/0:0); Dihydroxyacetone phosphate; Eicosanoyl-CoA; Glycerol 3-phosphate; Hydrogen Ion; Isoheptadecanoyl-CoA; LPA(20:0/0:0); NAD; NADH; PA(20:0/a-15:0); Phosphate; TG(20:0/a-15:0/i-17:0); Water

## References
PMID 8944226